Degradation of flavonoids - Xanthomonas citri pv. citri mf20
KEGG pathway xcf00946
Organism: Xanthomonas citri pv. citri mf20 (Prokaryotes > Bacteria > other Gammaproteobacteria > Xanthomonas)
Derived from the reference map by orthology, which does not show that the pathway is active here.
Class: Metabolism > Biosynthesis of other secondary metabolites

Flavonoids are polyphenolic compounds with the C6-C3-C6 skeleton structure. Natural flavonoids, including their O-glycoside and C-glycoside forms, are synthesized as plant secondary metabolites and thus ubiquitously found in foods of plant origin. Because of the potential health benefits of dietary flavonoids, there has been much interest in characterizing the involvement of gut microbiome and identifying key metabolites and their interactions. For example, equol metabolized from soy products is known to have estrogenic activity.

## Reactions
  Daidzin => Daidzein. Daidzin + H2O <=> Daidzein + beta-D-Glucose (R13051, EC 3.2.1.21). Catalysed by beta-glucosidase: J172_03253, J172_04038, J172_01586, J172_01940, J172_04404.
  Genistin => Genistein. Genistin + H2O <=> Genistein + beta-D-Glucose (R13052, EC 3.2.1.21). Catalysed by beta-glucosidase: J172_03253, J172_04038, J172_01586, J172_01940, J172_04404.
  Isoquercitrin => Quercetin. Isoquercitrin + H2O <=> Quercetin + beta-D-Glucose (R13065, EC 3.2.1.21). Catalysed by beta-glucosidase: J172_03253, J172_04038, J172_01586, J172_01940, J172_04404.
  Naringenin 7-O-beta-D-glucoside => Naringenin. Naringenin 7-O-beta-D-glucoside + H2O <=> Naringenin + beta-D-Glucose (R13081, EC 3.2.1.21). Catalysed by beta-glucosidase: J172_03253, J172_04038, J172_01586, J172_01940, J172_04404.

## Compounds on the reference map, across all species
Oxaloacetate; Quercetin; Naringenin; 4-Hydroxyphenylacetate; Phloretin; Dihydrokaempferol; 3,4-Dihydroxyphenylacetate; Apigenin; Luteolin; Taxifolin; Phloretate; Phloroglucinol; Isoquercitrin; Rutin; Eriodictyol; Kaempferol; Genistein; Naringenin 7-O-beta-D-glucoside; Genistin; Naringin; Daidzein; Daidzin; 3,4-Dihydroxyphenylpropanoate; Puerarin; 4-Hydroxycinnamoylmethane; Equol; Dihydrogenistein; Alphitonin; Maesopsin; (R)-Dihydrodaidzein; (S)-Dihydrodaidzein; (3S,4R)-Tetrahydrodaidzein; O-Desmethylangolensin; 6'-Hydroxy-O-desmethylangolensin; 3-Hydroxyphloretin; 5,7,8-Trihydroxy-2-(4-hydroxyphenyl)-2,3-dihydro-4H-chromen-4-one; (2E,4E)-2,4-Dihydroxy-4-[6-(4-hydroxyphenyl)-2,4-dioxodihydro-2H-pyran-3(4H)-ylidene]but-2-enoate; 5-(4-Hydroxyphenyl)-3-oxovalero-delta-lactone; 5-Hydroxy-5-(4-hydroxyphenyl)-3-oxopentanoate; 4-Hydroxy-4-(4-hydroxyphenyl)-butan-2-one

## Related pathways
  Citrate cycle (TCA cycle)
